Vitamin B2 metabolism in Staphylococcus aureus subsp aureus VRS5
Subsystem of AGORA2 Staphylococcus aureus subsp aureus VRS5, a genome-scale metabolic model of Staphylococcus aureus subsp aureus VRS5, version 2.01. It holds 14 reactions and 13 genes.

1. 3,4-Dihydroxy-2-butanone-4-phosphate synthase (DB4PS), EC 4.1.99.12
   D-ribulose 5-phosphate(2-) → 3,4-dihydroxy-2-butanone 4-phosphate + Formate + H+  (cytosol)
   Genes: 1116218.3.1635_6.peg
   MetaNetX MNXR26412

2. riboflavin synthase (RBFSa), EC 2.5.1.9
   4-(1-D-Ribitylamino)-5-aminouracil + 3,4-dihydroxy-2-butanone 4-phosphate → 6,7-Dimethyl-8-(1-D-ribityl)lumazine + 2 H2O + phosphate  (cytosol)
   Genes: 1116218.3.1634_8.peg
   MetaNetX MNXR82301

3. riboflavin synthase (RBFSb), EC 2.5.1.9
   2 6,7-Dimethyl-8-(1-D-ribityl)lumazine → 4-(1-D-Ribitylamino)-5-aminouracil + Riboflavin  (cytosol)
   Genes: 1116218.3.1636_10.peg
   MetaNetX MNXR84099

4. Riboflavin Kinase (RBFK), EC 2.7.1.26
   ATP + Riboflavin → ADP + FMN + H+  (cytosol)
   Genes: 1116218.3.1149_17_19.peg
   KEGG R00549; MetaNetX MNXR103429

5. FMN Adenylyltransferase (FMNAT), EC 2.7.7.2
   ATP + FMN + H+ → FAD + Diphosphate  (cytosol)
   Genes: 1116218.3.1149_17_19.peg
   Rhea 17240; KEGG R00161; MetaNetX MNXR95501

6. FMN reductase (FMNRx), EC 1.5.1.29
   FMN + H+ + NADH → Reduced FMN + NAD+  (cytosol)
   Genes: MQI_RS07025
   MetaNetX MNXR69003

7. diaminohydroxyphosphoribosylaminopryrimidine deaminase (25drapp) (DHPPDA2), EC 3.5.4.26
   2,5-Diamino-6-(ribosylamino)-4-(3H)-pyrimidinone 5-phosphate + H2O + H+ → 5-Amino-6-(5-phosphoribosylamino)uracil + Ammonium  (cytosol)
   Genes: 1116218.3.1637_2_5.peg

8. 5-amino-6-(5-phosphoribosylamino)uracil reductase (APRAUR), EC 1.1.1.193
   5-Amino-6-(5-phosphoribosylamino)uracil + H+ + NADPH → 5-Amino-6-(5-phosphoribitylamino)uracil + NADP+  (cytosol)
   Genes: 1116218.3.1637_2_5.peg
   MetaNetX MNXR745

9. pyrimidine phosphatase (PMDPHT), EC 3.1.3.-
   5-Amino-6-(5-phosphoribitylamino)uracil + H2O → 4-(1-D-Ribitylamino)-5-aminouracil + phosphate  (cytosol)
   Genes: 1116218.3.837.peg
   MetaNetX MNXR4352

10. Ferroxidase (FERO), EC 1.16.3.1
   4 Fe2+ + 4 H+ + O2 → 4 Fe3+ + 2 H2O  (cytosol)
   Genes: MQI_RS15615
   MetaNetX MNXR2250

11. GTP cyclohydrolase II (GTPCII), EC 3.5.4.25
   GTP + 3 H2O → 2,5-Diamino-6-hydroxy-4-(5-phosphoribosylamino)-pyrimidine + Formate + 2 H+ + Diphosphate  (cytosol)
   Genes: 1116218.3.1635_6.peg
   MetaNetX MNXR2835

12. diaminohydroxyphosphoribosylaminopyrimidine deaminase (DHPPDA), EC 3.5.4.26
   2,5-Diamino-6-hydroxy-4-(5-phosphoribosylamino)-pyrimidine + H2O + H+ → 5-Amino-6-(5-phosphoribosylamino)uracil + Ammonium  (cytosol)
   Genes: MQI_RS13680 and MQI_RS13680
   MetaNetX MNXR82287

13. GTP diphosphokinase (GTPDPK), EC 2.7.6.5
   ATP + GTP → AMP + Guanosine 3-diphosphate 5-triphosphate + H+  (cytosol)
   Genes: MQI_RS13055 or (MQI_RS17415 or MQI_RS09905)
   MetaNetX MNXR69192

14. 5-Nucleotidase (dTMP) (NTD5_a), EC 3.1.3.35, 3.1.3.5, 3.1.3.89
   H2O + NMN → phosphate + N-Ribosylnicotinamide  (cytosol)
   Genes: MQI_RS18560
   MetaNetX MNXR15016

Genes: 1116218.3.1637_2_5.peg, 1116218.3.1635_6.peg, MQI_RS13680, MQI_RS15615, 1116218.3.1149_17_19.peg, MQI_RS07025, MQI_RS13055, MQI_RS17415, MQI_RS09905, MQI_RS18560, 1116218.3.837.peg, 1116218.3.1634_8.peg, 1116218.3.1636_10.peg